One subsystem of Gut microbiome atlas model msp_0482, a genome-scale metabolic model of Mitsuokella multacida (metagenomic species pangenome msp_0482): 19 reactions.
The model file names no subsystems; reactions are grouped by the subsystem or pathway that their identifiers have in BiGG, VMH, KEGG or MetaCyc, so a group may be only a fragment of its pathway.

1. L-Arginine carboxy-lyase, EC 4.1.1.19
   L-Arginine + H+ → CO2 + Agmatine  (cytosol)

2. Agmatine amidinohydrolase, EC 3.5.3.11
   H2O + Agmatine → Urea + Putrescine  (cytosol)

3. Acetyl-CoA:alkane-alpha,omega-diamine N-acetyltransferase, EC 2.3.1.57
   Acetyl-CoA + Putrescine → CoA + H+ + N-Acetylputrescine  (cytosol)

4. L-Proline:NAD+ 5-oxidoreductase, EC 1.5.1.2
   NAD + L-Proline ⇌ NADH + H+ + 1-Pyrroline-5-carboxylate  (cytosol)

5. L-Proline:NADP+ 5-oxidoreductase, EC 1.5.1.2
   NADP + L-Proline ⇌ NADPH + H+ + 1-Pyrroline-5-carboxylate  (cytosol)

6. 4-Aminobutyraldehyde:NAD+ oxidoreductase, EC 1.2.1.3
   H2O + NADP + 4-Aminobutanal → NADPH + 2 H+ + GABA  (cytosol)

7. N2-Acetyl-L-ornithine:2-oxoglutarate aminotransferase, EC 2.6.1.11
   2-Oxoglutarate + N-Acetylornithine ⇌ L-Glutamate + 2-Acetamido-5-oxopentanoate  (cytosol)

8. ATP:L-glutamate 5-phosphotransferase, EC 2.7.2.11
   ATP + L-Glutamate + H+ ⇌ ADP + L-Glutamyl 5-phosphate  (cytosol)

9. L-Glutamate-5-semialdehyde:NADP+ 5-oxidoreductase (phosphorylationg), EC 1.2.1.41
   NADP + Phosphate + L-Glutamate5-semialdehyde ⇌ NADPH + L-Glutamyl 5-phosphate  (cytosol)

10. Acetyl-CoA:L-glutamate N-acetyltransferase, EC 2.3.1.1
   Acetyl-CoA + L-Glutamate → CoA + H+ + N-Acetyl-L-glutamate  (cytosol)

11. N2-Acetyl-L-ornithine:L-glutamate N-acetyltransferase, EC 2.3.1.35
   L-Glutamate + N-Acetylornithine ⇌ Ornithine + N-Acetyl-L-glutamate  (cytosol)

12. L-Ornithine carboxy-lyase, EC 4.1.1.17
   Ornithine + H+ → CO2 + Putrescine  (cytosol)

13. Carbamoyl-phosphate:L-ornithine carbamoyltransferase, EC 2.1.3.3
   Ornithine + Carbamoylphosphate → Phosphate + 2 H+ + Citrulline  (cytosol)

14. ATP:N-acetyl-L-glutamate 5-phosphotransferase, EC 2.7.2.8
   ATP + H+ + N-Acetyl-L-glutamate ⇌ ADP + n-acetylglutamyl-phosphate  (cytosol)

15. N-Acetyl-L-glutamate-5-semialdehyde:NADP+ 5-oxidoreductase, EC 1.2.1.38
   NADP + Phosphate + 2-Acetamido-5-oxopentanoate ⇌ NADPH + n-acetylglutamyl-phosphate  (cytosol)

16. 4-aminobutanal:NAD+ 1-oxidoreductase, EC 1.2.1.19, 1.2.1.3
   H2O + NAD + 4-Aminobutanal → NADH + 2 H+ + GABA  (cytosol)

17. trans-4-Hydroxy-L-proline:NAD+ 5-oxidoreductase, EC 1.5.1.2, 1.5.1.12
   NAD + trans-4-Hydroxy-L-proline ⇌ NADH + H+ + 3-Hydroxy-L-1-pyrroline-5-carboxylate  (cytosol)

18. trans-4-Hydroxy-L-proline:NADP+ 5-oxidoreductase, EC 1.5.1.2, 1.5.1.12
   NADP + trans-4-Hydroxy-L-proline ⇌ NADPH + H+ + 3-Hydroxy-L-1-pyrroline-5-carboxylate  (cytosol)

19. N4-Acetylaminobutanal:NAD+ oxidoreductase, EC 1.2.1.3
   H2O + NAD + N4-Acetylaminobutanal → NADH + 2 H+ + 4-Acetamidobutanoate  (cytosol)

Subsystem: Arginine and proline metabolism